One subsystem of 312175.13 (emmamglass/PATHGENN), a genome-scale metabolic model of Leptospira interrogans serovar Bataviae: 9 reactions and 16 genes.
The model file names no subsystems; reactions are grouped by the subsystem or pathway that their identifiers have in BiGG, VMH, KEGG or MetaCyc, so a group may be only a fragment of its pathway.
Identifiers like lil:LB_074 are KEGG genes, often of other species, which seem to stand in for this genome's matching genes.

1. (2R)-ethylmalonyl-CoA CoA-carbonylmutase, EC 5.4.99.63
   (2R)-ethylmalonyl-CoA ⇌ (2S)-Methylsuccinyl-CoA  (cytosol)
   Genes: lil:LB_074

2. Phosphoglycolate Phosphatase, Glyoxysomal, EC 3.1.3.18
   2-Phosphoglycolate + H2O → Glycolate + Phosphate  (cytosol)
   Genes: roo:G5S37_20100 or lil:LA_2702

3. (S)-2-Hydroxy-Acid Oxidase, EC 1.1.3.15
   O2 + Glycolate → H2O2 + Glyoxalate  (cytosol)
   Genes: cbut:ATN24_11095

4. Nad+ Oxidoreductase, EC 1.17.1.9, 1.2.1.2
   Formate + NAD → NADH + CO2  (cytosol)
   Genes: colw:A3Q33_18170

5. Aminomethyltransferase, EC 1.4.4.2, 1.8.1.4, 2.1.2.10
   Glycine + Tetrahydrofolate + NAD ⇌ NADH + CO2 + NH3 + 5-10-Methylenetetrahydrofolate  (cytosol)
   Genes: lil:LA_0361 or lic:LIC_10309 or lil:LA_2115 or lil:LA_2886 or lil:LA_0362 or lis:LIL_11147

6. Ethylmalonyl-Coa:Nadp+ Oxidoreductase (Decarboxylating), EC 1.3.1.85
   Ethylmalonyl-CoA + NADP ⇌ NADPH + CO2 + Crotonyl-CoA  (cytosol)
   Genes: lil:LA_0296

7. (3R)-3-Hydroxybutanoyl-CoA hydro-lyase, EC 4.2.1.55
   (R)-3-Hydroxybutanoyl-CoA ⇌ H2O + Crotonyl-CoA  (cytosol)
   Genes: lie:LIF_A3279

8. CAT, EC 1.11.1.21, 1.11.1.6
   2 H2O2 → 2 H2O + O2  (cytosol)
   Genes: lil:LA_1859 or sauo:BV401_39280

9. rxn03440, EC 4.2.1.148
   L-erythro-3-Methylmalyl-CoA ⇌ Mesaconyl-CoA + H2O  (cytosol)
   Genes: lic:LIC_11359

Genes: lil:LB_074, roo:G5S37_20100, lil:LA_2702, colw:A3Q33_18170, lil:LA_0361, lic:LIC_10309, lil:LA_2115, lil:LA_2886, lil:LA_0362, lis:LIL_11147, lil:LA_0296, lil:LA_1859, sauo:BV401_39280, lie:LIF_A3279, cbut:ATN24_11095, lic:LIC_11359

Subsystem: Glyoxylate and dicarboxylate metabolism